Model Exported from COBRA Toolbox (hongzhonglu/yeast_GEM_multi_omics_analysis): Citrate cycle (TCA cycle)
Organism: Saccharomyces cerevisiae S288C
17 reactions and 23 genes.

reaction | equation | compartment | EC | gene rule | PMID
citrate to cis-aconitate(3-), cytoplasmic | citrate <-> cis-aconitate + H2O | cytoplasm | - | ACO1 [YLR304C] | -
cis-aconitate(3-) to isocitrate | cis-aconitate + H2O <-> isocitrate | cytoplasm | - | ACO1 [YLR304C] | -
fumarase, cytoplasmic | fumarate + H2O <-> (S)-malate | cytoplasm | - | FUM1 [YPL262W] | -
malate dehydrogenase, cytoplasmic | (S)-malate + NAD <-> H+ + NADH + oxaloacetate | cytoplasm | - | MDH2 [YOL126C] | -
malate dehydrogenase, peroxisomal | (S)-malate + NAD <-> H+ + NADH + oxaloacetate | cytoplasm | - | MDH3 [YDL078C] | -
citrate synthase, peroxisomal | acetyl-CoA + H2O + oxaloacetate -> citrate + CoA + H+ | cytoplasm | - | CIT2 [YCR005C] | -
cis-aconitate(3-) to isocitrate | cis-aconitate + H2O <-> isocitrate | cytoplasm | - | ACO1 [YLR304C] | -
isocitrate dehydrogenase (NAD+) | isocitrate + NAD -> 2-oxoglutarate + CO2 + NADH | cytoplasm | - | IDH1 [YNL037C] and IDH2 [YOR136W] | -
oxoglutarate dehydrogenase (lipoamide) | 2-oxoglutarate + H+ + lipoamide -> CO2 + S(8)-succinyldihydrolipoamide | cytoplasm | - | (KGD2 [YDR148C] and LPD1 [YFL018C] and KGD1 [YIL125W] and KGD4 [YFR049W]) or (KGD2 [YDR148C] and LPD1 [YFL018C] and KGD1 [YIL125W]) | -
oxoglutarate dehydrogenase (dihydrolipoamide S-succinyltransferase) | CoA + S(8)-succinyldihydrolipoamide -> dihydrolipoamide + succinyl-CoA | cytoplasm | - | (KGD2 [YDR148C] and LPD1 [YFL018C] and KGD1 [YIL125W] and KGD4 [YFR049W]) or (KGD2 [YDR148C] and LPD1 [YFL018C] and KGD1 [YIL125W]) | -
succinate-CoA ligase (ADP-forming) | ADP + phosphate + succinyl-CoA -> ATP + CoA + succinate | cytoplasm | - | LSC2 [YGR244C] and LSC1 [YOR142W] | -
succinate dehydrogenase (ubiquinone-6) | succinate + ubiquinone-6 <-> fumarate + ubiquinol-6 | cytoplasm | - | (SDH4 [YDR178W] and SDH9 [YJL045W] and SDH3 [YKL141W] and SDH2 [YLL041C]) or (SDH4 [YDR178W] and SDH3 [YKL141W] and SDH1 [YKL148C] and SDH2 [YLL041C]) or (SHH4 [YLR164W] and SDH9 [YJL045W] and SDH3 [YKL141W] and SDH2 [YLL041C]) | -
fumarase | fumarate + H2O <-> (S)-malate | cytoplasm | - | FUM1 [YPL262W] | -
malate dehydrogenase | (S)-malate + NAD <-> H+ + NADH + oxaloacetate | cytoplasm | - | MDH1 [YKL085W] | -
citrate synthase | acetyl-CoA + H2O + oxaloacetate -> citrate + CoA + H+ | cytoplasm | - | CIT1 [YNR001C] or CIT3 [YPR001W] | -
citrate to cis-aconitate(3-) | citrate <-> cis-aconitate + H2O | cytoplasm | - | ACO1 [YLR304C] | -
isocitrate dehydrogenase | isocitrate + NADP(+) -> 2-oxoglutarate + CO2 + NADPH | cytoplasm | - | IDP1 [YDL066W] | -